Organism: Proteus mirabilis ATCC 29906
Category: Metabolite Pathway / Metabolic
Propagated by homology from SMP0000983

Description:
The glyoxylate cycle starts with the interaction of Acetyl-Coa with a water molecule and Oxalacetic acid interact through a Citrate synthase resulting in a release of a coenzyme a and citric acid. The citric acid gets dehydrated through a citrate hydro-lyase resulting in the release of a water molecule and cis-Aconitic acid. The cis-Aconitic acid is then hydrated in an reversible reaction through an aconitate hydratase resulting in an Isocitric acid. The isocitric acid then interacts in a reversible reaction through isocitrate lyase resulting in the release of a succinic acid and a glyoxylic acid. The glyoxylic acid then reacts in a reversible reaction with an acetyl-coa, and a water molecule in a reversible reaction, resulting in a release of a coenzyme A, a hydrogen ion and an L-malic acid. The L-malic acid interacts in a reversible reaction through a NAD driven malate dehydrogenase resulting in the release of NADH, a hydrogen ion and an Oxalacetic acid.

Pathway: Secondary Metabolites: Glyoxylate Cycle (SMP0449306)